SRR9205910.asm1 (Gibbons-Lab/2021_microbiome_course_data): Cell Envelope Biosynthesis
Organism: an organism or community that the file does not name
45 reactions and 28 genes.
The model file names no subsystems; reactions are grouped by the subsystem or pathway that their identifiers have in BiGG, VMH, KEGG or MetaCyc, so a group may be only a fragment of its pathway.

1. 3-hydroxyacyl-[acyl-carrier-protein] dehydratase (n-C8:0), EC 2.3.1.-, 2.3.1.85, 2.3.1.86, 4.2.1.58, 4.2.1.59, 4.2.1.61
   (R)-3-Hydroxyoctanoyl-[acyl-carrier protein] => H2O + Trans-Oct-2-enoyl-[acyl-carrier protein]  (cytosol)
   Genes: k141_41_10
   KEGG R04537; MetaNetX MNXR94888

2. Enoyl-[acyl-carrier-protein] reductase (NADH) (n-C8:0), EC 2.3.1.-
   H+ + NADH + Trans-Oct-2-enoyl-[acyl-carrier protein] => NAD+ + Octanoyl-ACP (n-C8:0ACP)  (cytosol)
   Genes: k141_24_13
   MetaNetX MNXR97867

3. Fatty-acyl-ACP hydrolase, EC 3.1.2.21
   H2O + Octanoyl-ACP (n-C8:0ACP) => Acyl carrier protein + H+ + Octanoate (n-C8:0)  (cytosol)
   MetaNetX MNXR99125

4. Acyl-[acyl-carrier-protein] synthetase  (n-C14:1), EC 6.2.1.20
   Acyl carrier protein + ATP + Tetradecenoate (n-C14:1) => AMP + Diphosphate + Cis-tetradec-7-enoyl-[acyl-carrier protein] (n-C14:1)  (cytosol)
   Genes: k141_11_9 or k141_45_32
   MetaNetX MNXR95141

5. Acyl-[acyl-carrier-protein] synthetase  (n-C16:1)
   Acyl carrier protein + ATP + Hexadecenoate (n-C16:1) => AMP + Cis-hexadec-9-enoyl-[acyl-carrier protein] (n-C16:1) + Diphosphate  (cytosol)
   Genes: k141_11_9 or k141_45_32
   MetaNetX MNXR95143

6. Acyl-[acyl-carrier-protein] synthetase  (n-C12:0), EC 6.2.1.
   Acyl carrier protein + ATP + Dodecanoate (n-C12:0) => AMP + Dodecanoyl-ACP (n-C12:0ACP) + Diphosphate  (cytosol)
   Genes: k141_11_9 or k141_45_32
   MetaNetX MNXR95146

7. Acyl-[acyl-carrier-protein] synthetase  (n-C8:0), EC 6.2.1.
   Acyl carrier protein + ATP + Octanoate (n-C8:0) => AMP + Octanoyl-ACP (n-C8:0ACP) + Diphosphate  (cytosol)
   Genes: k141_11_9 or k141_45_32
   MetaNetX MNXR95148

8. D-alanine-D-alanine ligase (reversible), EC 6.3.2.4
   2 D-Alanine + ATP <=> ADP + D-Alanyl-D-alanine + H+ + Phosphate  (cytosol)
   Genes: k141_35_130 or k141_48_163
   Rhea 11224, 11225; KEGG R01150; MetaNetX MNXR95678

9. UDP-N-acetylmuramoyl-L-alanyl-D-glutamyl-meso-2,6-diaminopimeloyl-D-alanyl-D-alanine synthetase, EC 6.3.2.10
   D-Alanyl-D-alanine + ATP + UDP-N-acetylmuramoyl-L-alanyl-D-gamma-glutamyl-meso-2,6-diaminopimelate => ADP + H+ + Phosphate + UDP-N-acetylmuramoyl-L-alanyl-D-glutamyl-meso-2,6-diaminopimeloyl-D-alanyl-D-alanine  (cytosol)
   Genes: k141_14_16
   MetaNetX MNXR105094

10. Phospho-N-acetylmuramoyl-pentapeptide-transferase (meso-2,6-diaminopimelate), EC 2.7.8.13
   Undecaprenyl phosphate + UDP-N-acetylmuramoyl-L-alanyl-D-glutamyl-meso-2,6-diaminopimeloyl-D-alanyl-D-alanine => Undecaprenyl-diphospho-N-acetylmuramoyl-L-alanyl-D-glutamyl-meso-2,6-diaminopimeloyl-D-alanyl-D-alanine + UMP  (cytosol)
   Genes: k141_35_408
   MetaNetX MNXR102373

11. UDP-N-acetylglucosamine-N-acetylmuramyl-(pentapeptide)pyrophosphoryl-undecaprenol N-acetylglucosamine transferase, EC 2.4.1.227
   UDP-N-acetyl-D-glucosamine + Undecaprenyl-diphospho-N-acetylmuramoyl-L-alanyl-D-glutamyl-meso-2,6-diaminopimeloyl-D-alanyl-D-alanine => H+ + Undecaprenyl-diphospho-N-acetylmuramoyl-(N-acetylglucosamine)-L-ala-D-glu-meso-2,6-diaminopimeloyl-D-ala-D-ala + UDP  (cytosol)
   Genes: k141_35_190
   Rhea 31227, 31228; KEGG R05032, R06174; MetaNetX MNXR139325

12. Fatty-acid-CoA ligase (decanoate transport via vectoral Co-A coupling)
   ATP [cytosol] + CoA [cytosol] + Decanoate (n-C10:0) [periplasm] + H+ [periplasm] => AMP [cytosol] + Decanoyl-CoA (n-C10:0CoA) [cytosol] + H+ [cytosol] + Diphosphate [cytosol]
   Genes: k141_1_140 or k141_45_32 or k141_48_73 or k141_63_74
   MetaNetX MNXR99142

13. Fatty-acid-CoA thioesterase (decanoate), EC 3.1.2.2
   Decanoyl-CoA (n-C10:0CoA) + H2O => CoA + Decanoate (n-C10:0) + H+  (cytosol)
   MetaNetX MNXR99127

14. Fatty-acid-CoA ligase (dodecanoate transport via vectoral Co-A coupling)
   ATP [cytosol] + CoA [cytosol] + Dodecanoate (n-C12:0) [periplasm] + H+ [periplasm] => AMP [cytosol] + Dodecanoyl-CoA (n-C12:0CoA) [cytosol] + H+ [cytosol] + Diphosphate [cytosol]
   Genes: k141_1_140 or k141_45_32 or k141_48_73 or k141_63_74
   MetaNetX MNXR99144

15. Fatty-acid-CoA thioesterase (dodecanoate), EC 3.1.2.2
   Dodecanoyl-CoA (n-C12:0CoA) + H2O => CoA + Dodecanoate (n-C12:0) + H+  (cytosol)
   MetaNetX MNXR99128

16. Fatty-acid-CoA ligase (tetradecanoate transport via vectoral Co-A coupling)
   ATP [cytosol] + CoA [cytosol] + H+ [periplasm] + Tetradecanoate (n-C14:0) [periplasm] => AMP [cytosol] + H+ [cytosol] + Diphosphate [cytosol] + Tetradecanoyl-CoA (n-C14:0CoA) [cytosol]
   Genes: k141_1_140 or k141_45_32 or k141_48_73 or k141_63_74
   MetaNetX MNXR99147

17. Fatty-acid-CoA thioesterase (tetradecanoate), EC 3.1.2.2
   H2O + Tetradecanoyl-CoA (n-C14:0CoA) => CoA + H+ + Tetradecanoate (n-C14:0)  (cytosol)
   MetaNetX MNXR99129

18. Fatty-acid-CoA ligase (tetradecenoate transport via vectoral Co-A coupling)
   ATP [cytosol] + CoA [cytosol] + H+ [periplasm] + Tetradecenoate (n-C14:1) [periplasm] => AMP [cytosol] + H+ [cytosol] + Diphosphate [cytosol] + Tetradecenoyl-CoA (n-C14:1CoA) [cytosol]
   Genes: k141_1_140 or k141_45_32 or k141_48_73 or k141_63_74
   MetaNetX MNXR99149

19. Fatty-acid-CoA thioesterase (tetradecenoate)
   H2O + Tetradecenoyl-CoA (n-C14:1CoA) => CoA + H+ + Tetradecenoate (n-C14:1)  (cytosol)
   MetaNetX MNXR99130

20. Fatty-acid-CoA ligase (hexadecanoate transport via vectoral Co-A coupling)
   ATP [cytosol] + CoA [cytosol] + H+ [periplasm] + Hexadecanoate (n-C16:0) [periplasm] => AMP [cytosol] + H+ [cytosol] + Palmitoyl-CoA (n-C16:0CoA) [cytosol] + Diphosphate [cytosol]
   Genes: k141_1_140 or k141_45_32 or k141_48_73 or k141_63_74
   Rhea 51716, 51717; MetaNetX MNXR99155

21. Fatty-acid-CoA thioesterase (hexadecanoate), EC 3.1.2.2, 3.1.2.22
   H2O + Palmitoyl-CoA (n-C16:0CoA) => CoA + H+ + Hexadecanoate (n-C16:0)  (cytosol)
   Rhea 16645, 16646; KEGG R01274; MetaNetX MNXR99131

22. Fatty-acid-CoA ligase (hexadecenoate transport via vectoral Co-A coupling)
   ATP [cytosol] + CoA [cytosol] + H+ [periplasm] + Hexadecenoate (n-C16:1) [periplasm] => AMP [cytosol] + H+ [cytosol] + Hexadecenoyl-CoA (n-C16:1CoA) [cytosol] + Diphosphate [cytosol]
   Genes: k141_1_140 or k141_45_32 or k141_48_73 or k141_63_74
   MetaNetX MNXR99158

23. Fatty-acid-CoA thioesterase (hexadecenoate)
   H2O + Hexadecenoyl-CoA (n-C16:1CoA) => CoA + H+ + Hexadecenoate (n-C16:1)  (cytosol)
   MetaNetX MNXR99132

24. Fatty-acid-CoA ligase (octadecanoate transport via vectoral Co-A coupling)
   ATP [cytosol] + CoA [cytosol] + H+ [periplasm] + Octadecanoate (n-C18:0) [periplasm] => AMP [cytosol] + H+ [cytosol] + Diphosphate [cytosol] + Stearoyl-CoA (n-C18:0CoA) [cytosol]
   Genes: k141_1_140 or k141_45_32 or k141_48_73 or k141_63_74
   Rhea 51720, 51721; MetaNetX MNXR99167

25. Fatty-acid-CoA thioesterase (octadecanoate), EC 3.1.2.2
   H2O + Stearoyl-CoA (n-C18:0CoA) => CoA + H+ + Octadecanoate (n-C18:0)  (cytosol)
   Rhea 30139, 30140; KEGG R08174; MetaNetX MNXR99133

26. Fatty-acid-CoA ligase (octadecenoate transport via vectoral Co-A coupling)
   ATP [cytosol] + CoA [cytosol] + H+ [periplasm] + Octadecenoate (n-C18:1) [periplasm] => AMP [cytosol] + H+ [cytosol] + Octadecenoyl-CoA (n-C18:1CoA) [cytosol] + Diphosphate [cytosol]
   Genes: k141_1_140 or k141_45_32 or k141_48_73 or k141_63_74
   MetaNetX MNXR99173

27. Fatty-acid-CoA thioesterase (octadecenoate)
   H2O + Octadecenoyl-CoA (n-C18:1CoA) => CoA + H+ + Octadecenoate (n-C18:1)  (cytosol)
   MetaNetX MNXR99134

28. Fatty-acid-CoA ligase (hexanoate transport via vectoral Co-A coupling)
   ATP [cytosol] + CoA [cytosol] + H+ [periplasm] + Hexanoate (n-C6:0) [periplasm] => AMP [cytosol] + H+ [cytosol] + Hexanoyl-CoA (n-C6:0CoA) [cytosol] + Diphosphate [cytosol]
   Genes: k141_1_140 or k141_45_32 or k141_48_73 or k141_63_74
   MetaNetX MNXR99204

29. Fatty-acid-CoA thioesterase (hexanoate)
   H2O + Hexanoyl-CoA (n-C6:0CoA) => CoA + H+ + Hexanoate (n-C6:0)  (cytosol)
   MetaNetX MNXR99139

30. Fatty-acid-CoA ligase (octanoate transport via vectoral Co-A coupling)
   ATP [cytosol] + CoA [cytosol] + H+ [periplasm] + Octanoate (n-C8:0) [periplasm] => AMP [cytosol] + H+ [cytosol] + Octanoyl-CoA (n-C8:0CoA) [cytosol] + Diphosphate [cytosol]
   Genes: k141_1_140 or k141_45_32 or k141_48_73 or k141_63_74
   Rhea 51824, 51825; MetaNetX MNXR99206

31. Glucosamine-1-phosphate N-acetyltransferase, EC 2.3.1.157, 2.3.1.4
   Acetyl-CoA + D-Glucosamine 1-phosphate => N-Acetyl-D-glucosamine 1-phosphate + CoA + H+  (cytosol)
   Genes: k141_38_7
   MetaNetX MNXR99841

32. UDP-N-acetylglucosamine diphosphorylase, EC 2.7.7.23
   N-Acetyl-D-glucosamine 1-phosphate + H+ + UTP => Diphosphate + UDP-N-acetyl-D-glucosamine  (cytosol)
   Genes: k141_38_7
   MetaNetX MNXR105033

33. UDP-N-acetylglucosamine 1-carboxyvinyltransferase, EC 2.5.1.7
   Phosphoenolpyruvate + UDP-N-acetyl-D-glucosamine => Phosphate + UDP-N-acetyl-3-O-(1-carboxyvinyl)-D-glucosamine  (cytosol)
   Genes: k141_46_99
   Rhea 18681, 18682; KEGG R00660; MetaNetX MNXR105032

34. UDP-N-acetylenolpyruvoylglucosamine reductase, EC 1.3.1.98
   H+ + NADPH + UDP-N-acetyl-3-O-(1-carboxyvinyl)-D-glucosamine => NADP+ + UDP-N-acetylmuramate  (cytosol)
   Genes: k141_66_38
   Rhea 12248, 12249; KEGG R03192; MetaNetX MNXR141027

35. UDP-N-acetylmuramoyl-L-alanine synthetase, EC 6.3.2.8
   L-Alanine + ATP + UDP-N-acetylmuramate => ADP + H+ + Phosphate + UDP-N-acetylmuramoyl-L-alanine  (cytosol)
   Genes: k141_35_189
   Rhea 23372, 23373; KEGG R03193; MetaNetX MNXR141024

36. UDP-N-acetylmuramoyl-L-alanyl-D-glutamate synthetase, EC 6.3.2.9
   ATP + D-Glutamate + UDP-N-acetylmuramoyl-L-alanine => ADP + H+ + Phosphate + UDP-N-acetylmuramoyl-L-alanyl-D-glutamate  (cytosol)
   Genes: k141_35_407
   Rhea 16429, 16430; KEGG R02783; MetaNetX MNXR105038

37. UDP-N-acetylmuramoyl-L-alanyl-D-glutamyl-meso-2,6-diaminopimelate synthetase, EC 6.3.2.13
   Meso-2,6-Diaminoheptanedioate + ATP + UDP-N-acetylmuramoyl-L-alanyl-D-glutamate => ADP + H+ + Phosphate + UDP-N-acetylmuramoyl-L-alanyl-D-gamma-glutamyl-meso-2,6-diaminopimelate  (cytosol)
   Genes: k141_35_409
   MetaNetX MNXR105013

38. UTP-glucose-1-phosphate uridylyltransferase (irreversible), EC 2.7.7.64, 2.7.7.9
   D-Glucose 1-phosphate + H+ + UTP => Diphosphate + UDPglucose  (cytosol)
   Genes: k141_58_1
   Rhea 19889, 19890; KEGG R00289; MetaNetX MNXR143121

39. Glutamine-fructose-6-phosphate transaminase, EC 2.6.1.16
   D-Fructose 6-phosphate + L-Glutamine => D-Glucosamine 6-phosphate + L-Glutamate  (cytosol)
   Genes: k141_48_18
   MetaNetX MNXR100107

40. Phosphoglucosamine mutase, EC 5.4.2.10
   D-Glucosamine 1-phosphate <=> D-Glucosamine 6-phosphate  (cytosol)
   Genes: k141_48_187 or k141_48_22
   Rhea 23424, 23425; KEGG R02060; MetaNetX MNXR102526

41. Glutamate racemase, EC 5.1.1.3
   D-Glutamate <=> L-Glutamate  (cytosol)
   Genes: k141_38_173
   Rhea 12813, 12814; KEGG R00260; MetaNetX MNXR100288

42. Mannose-1-phosphate guanylyltransferase (GDP), EC 2.7.7.22
   GDP + H+ + D-Mannose 1-phosphate => GDP-D-mannose + Phosphate  (cytosol)
   Genes: k141_14_14 or k141_58_1
   Rhea 12905, 12906; KEGG R00883; MetaNetX MNXR101376

43. Myo-inositol 1-phosphatase, EC 3.1.3.25
   H2O + 1D-myo-Inositol 1-phosphate => Myo-Inositol + Phosphate  (cytosol)
   Genes: k141_12_34 or k141_48_19
   Rhea 27670, 27671; KEGG R01185; MetaNetX MNXR101570

44. Undecaprenyl-diphosphatase
   H2O + Undecaprenyl diphosphate => H+ + Phosphate + Undecaprenyl phosphate  (cytosol)
   Genes: k141_35_175 or k141_35_70
   Rhea 17069, 17070; MetaNetX MNXR105042

45. Undecaprenyl-diphosphatase (periplasm)
   H2O + Undecaprenyl diphosphate => H+ + Phosphate + Undecaprenyl phosphate  (extracellular space)
   Genes: k141_35_175
   Rhea 17069, 17070; MetaNetX MNXR105042

Genes: k141_41_10, k141_11_9, k141_45_32, k141_35_130, k141_48_163, k141_24_13, k141_1_140, k141_48_73, k141_63_74, k141_38_7, k141_58_1, k141_48_18, k141_38_173, k141_14_14, k141_12_34, k141_48_19, k141_35_408, k141_48_187, k141_48_22, k141_35_409, k141_46_99, k141_35_190, k141_35_407, k141_35_189, k141_66_38, k141_35_175, k141_35_70, k141_14_16